One subsystem of SRR9220606.asm1 (Gibbons-Lab/2021_microbiome_course_data), a genome-scale metabolic model of an organism or community that the file does not name: 5 reactions and 11 genes.
The model file names no subsystems; reactions are grouped by the subsystem or pathway that their identifiers have in BiGG, VMH, KEGG or MetaCyc, so a group may be only a fragment of its pathway.

1. 2-dehydro-3-deoxy-phosphogluconate aldolase, EC 4.1.3.16, 4.1.3.42
   4 Hydroxy 2 oxoglutarate ⇌ Glyoxylate + Pyruvate  (cytosol)
   Genes: k141_45_58 or k141_832_224
   Rhea 18169, 18170; KEGG R00470; MetaNetX MNXR97219

2. Glyoxylate oxidase
   Glyoxylate + H2O + Nicotinamide adenine dinucleotide → 2 H+ + Nicotinamide adenine dinucleotide - reduced + Oxalate  (cytosol)
   Genes: k141_61_287 or k141_814_219
   MetaNetX MNXR100304

3. Glycolate oxidase, EC 1.1.3.15
   Glycolate + O2 → Glyoxylate + Hydrogen peroxide  (cytosol)
   Genes: k141_814_273
   Rhea 25311, 25312; KEGG R00475; MetaNetX MNXR100338

4. (3R)-3-Hydroxybutanoyl-CoA hydro-lyase, EC 4.2.1.55
   (R)-3-Hydroxybutyryl-CoA ⇌ Crotonoyl-CoA + H2O  (cytosol)
   Genes: k141_345_121 or k141_345_122 or k141_534_96 or k141_61_275 or k141_61_281
   MetaNetX MNXR94890

5. Tartronate semialdehyde reductase (NADP)
   2-Hydroxy-3-oxopropanoate + H+ + Nicotinamide adenine dinucleotide phosphate - reduced → (R)-Glycerate + Nicotinamide adenine dinucleotide phosphate  (cytosol)
   Genes: k141_602_30

Subsystem: Glyoxylate and dicarboxylate metabolism